One subsystem of SRR9222308.asm1 (Gibbons-Lab/2021_microbiome_course_data), a genome-scale metabolic model of an organism or community that the file does not name: 13 reactions and 1 gene.
The model file names no subsystems; reactions are grouped by the subsystem or pathway that their identifiers have in BiGG, VMH, KEGG or MetaCyc, so a group may be only a fragment of its pathway.

- L alaninylhistidine + H2O → L-Alanine + L-Histidine in the cytosol. Aminopeptidase  Ala His, encoded by k79_104_46.
- L alaninylleucine + H2O → L-Alanine + L-Leucine in the cytosol. Aminopeptidase  Ala Leu, encoded by k79_104_46.
- H2O + Leucylleucine ⇌ 2 L-Leucine in the cytosol. Hydrolysis of Leucylleucine in the small intestine for cellular uptake (EC 3.4.13), encoded by k79_104_46. MetaNetX MNXR101050.
- L alaninylthreonine + H2O → L-Alanine + L-Threonine in the cytosol. Aminopeptidase  Ala Thr, encoded by k79_104_46.
- L alaninyltryptophan + H2O → L-Alanine + L-Tryptophan in the cytosol. Aminopeptidase  Ala Trp, encoded by k79_104_46.
- L glycinylglutamine + H2O → L-Glutamine + Glycine in the cytosol. Aminopeptidase  Gly Gln, encoded by k79_104_46.
- L glycinylglutamate + H2O → L-Glutamate + Glycine in the cytosol. Aminopeptidase  Gly Glu, encoded by k79_104_46.
- L Glycinylmethionine + H2O → Glycine + L-Methionine in the cytosol. Aminopeptidase  Gly Met, encoded by k79_104_46.
- L glycinylserine + H2O → Glycine + L-Serine in the cytosol. Aminopeptidase  Gly Ser, encoded by k79_104_46.
- H2O + L histidinylglycine → Glycine + L-Histidine in the cytosol. Aminopeptidase  His Gly, encoded by k79_104_46.
- H2O + L histidinylhistidine → 2 L-Histidine in the cytosol. Aminopeptidase  His His, encoded by k79_104_46.
- Glycylglycine + H2O → 2 Glycine in the cytosol. Hydrolysis of glycylycine for uptake, encoded by k79_104_46. MetaNetX MNXR100345.
- Glycylphenylalanine + H2O → Glycine + L-Phenylalanine in the cytosol. Hydrolysis of glycylphenylalanine (EC 3.4.11.2), encoded by k79_104_46. MetaNetX MNXR143145.

Subsystem: Alternate Carbon and Nitrogen source, Dipeptide Metabolism